A KEGG organism pathway
Organism: Talaromyces marneffei (Eukaryotes > Fungi > Ascomycetes > Eurotiomycetes) (part 8 of 10)
The steps and any description are KEGG's general ones. This genome's genes are matched to them by orthology.

Further reactions:
  Tetrahydrobiopterin <=> 7,8-Dihydrobiopterin. Tetrahydrobiopterin + NADP+ <=> 7,8-Dihydrobiopterin + NADPH + H+ (R11765, EC 1.5.1.3). Catalysed by dihydrofolate reductase: EYB26_005772.
  Naringenin <=> Naringenin 7-O-beta-D-glucoside. Naringenin 7-O-beta-D-glucoside + H2O <=> Naringenin + beta-D-Glucose (R13081, EC 3.2.1.21). Catalysed by beta-glucosidase: EYB26_000903, EYB26_002102, EYB26_002210, EYB26_002647, EYB26_004290, EYB26_006672, EYB26_007058, EYB26_009962.
  Tyramine <=> 4-Hydroxyphenylacetaldehyde. Tyramine + H2O + Oxygen <=> 4-Hydroxyphenylacetaldehyde + Ammonia + Hydrogen peroxide (R02382, EC 1.4.3.21, 1.4.3.4). Catalysed by monoamine oxidase: EYB26_008434; primary-amine oxidase: EYB26_002225, EYB26_002386, EYB26_003070, EYB26_004810, EYB26_005549, EYB26_009454, EYB26_009845.
  Very-long-chain acyl-CoA <=> Very-long-chain trans-2,3-dehydroacyl-CoA. Very-long-chain acyl-CoA + NADP+ <=> Very-long-chain trans-2,3-dehydroacyl-CoA + NADPH + H+ (R10828, EC 1.3.1.93). Catalysed by very-long-chain enoyl-CoA reductase: EYB26_005275.
  1,3-Diaminopropane <=> 3-Aminopropanal. 1,3-Diaminopropane + Oxygen + H2O <=> 3-Aminopropanal + Ammonia + Hydrogen peroxide (R03139, EC 1.4.3.21). Catalysed by primary-amine oxidase: EYB26_002225, EYB26_002386, EYB26_003070, EYB26_004810, EYB26_005549, EYB26_009454, EYB26_009845.
  (S)-4-Hydroxymandelonitrile <=> Dhurrin. Dhurrin + H2O <=> (S)-4-Hydroxymandelonitrile + beta-D-Glucose (R10035, EC 3.2.1.21). Catalysed by beta-glucosidase: EYB26_006071, EYB26_007968; beta-glucosidase: EYB26_000903, EYB26_002102, EYB26_002210, EYB26_002647, EYB26_004290, EYB26_006672, EYB26_007058, EYB26_009962.
  Sphinganine <=> Sphinganine 1-phosphate. ATP + Sphinganine <=> ADP + Sphinganine 1-phosphate (R02976, EC 2.7.1.91). Catalysed by sphingosine kinase: EYB26_002993.
  Sphinganine 1-phosphate <=> Ethanolamine phosphate. Sphinganine 1-phosphate <=> Ethanolamine phosphate + Hexadecanal (R02464, EC 4.1.2.27). Catalysed by sphinganine-1-phosphate aldolase: EYB26_005248.
  Sphinganine <=> Dihydroceramide. Dihydroceramide + H2O <=> Fatty acid + Sphinganine (R06518, EC 3.5.1.23). Catalysed by dihydroceramidase: EYB26_005449; neutral ceramidase: EYB26_001064.
  Dihydroceramide <=> Phytoceramide. Dihydroceramide + 2 Ferrocytochrome b5 + Oxygen + 2 H+ <=> Phytoceramide + 2 Ferricytochrome b5 + H2O (R06526, EC 1.14.18.5). Catalysed by sphinganine C4-monooxygenase: EYB26_006182.
  Sphinganine <=> Sphinganine 1-phosphate. Sphinganine 1-phosphate + H2O <=> Sphinganine + Orthophosphate (R06520, EC 3.1.3.4, 3.1.3.-). Catalysed by dihydrosphingosine 1-phosphate phosphatase: EYB26_002159.
  Sphinganine <=> Phytosphingosine. Sphinganine + 2 Ferrocytochrome b5 + Oxygen + 2 H+ <=> Phytosphingosine + 2 Ferricytochrome b5 + H2O (R06525, EC 1.14.18.5). Catalysed by sphinganine C4-monooxygenase: EYB26_006182.
  Phytosphingosine <=> Phytoceramide. C26-CoA + Phytosphingosine <=> CoA + Phytoceramide (R06527, EC 2.3.1.297). Catalysed by very-long-chain ceramide synthase: EYB26_001220, EYB26_001894, EYB26_002436.
  Phytosphingosine <=> Phytoceramide. Phytoceramide + H2O <=> Fatty acid + Phytosphingosine (R06528, EC 3.5.1.23). Catalysed by neutral ceramidase: EYB26_001064.
  N-Acylsphingosine <=> Sphingomyelin. Sphingomyelin + H2O <=> N-Acylsphingosine + Choline phosphate (R02541, EC 3.1.4.12). Catalysed by sphingomyelin phosphodiesterase: EYB26_002622; sphingomyelin phosphodiesterase 2: EYB26_005938.
  Formaldehyde <=> S-(Hydroxymethyl)glutathione. Glutathione + Formaldehyde <=> S-(Hydroxymethyl)glutathione (R06982, EC 4.4.1.22). Catalysed by S-(hydroxymethyl)glutathione synthase: EYB26_008482.
  S-(Hydroxymethyl)glutathione <=> S-Formylglutathione. S-(Hydroxymethyl)glutathione + NAD+ <=> S-Formylglutathione + NADH + H+ (R06983, EC 1.1.1.284). Catalysed by S-(hydroxymethyl)glutathione dehydrogenase / alcohol dehydrogenase: EYB26_000658, EYB26_002709.
  S-Formylglutathione <=> Formate. S-Formylglutathione + H2O <=> Formate + Glutathione (R00527, EC 3.1.2.12). Catalysed by S-formylglutathione hydrolase: EYB26_008470.
  Molybdoenzyme molybdenum cofactor <=> Thio-molybdenum cofactor. Molybdoenzyme molybdenum cofactor + L-Cysteine + Reduced acceptor + H+ <=> Thio-molybdenum cofactor + L-Alanine + H2O + Acceptor (R11583, EC 2.8.1.9). Catalysed by molybdenum cofactor sulfurtransferase: EYB26_007455, EYB26_008040.
  Dopamine <=> 3,4-Dihydroxyphenylacetaldehyde. Dopamine + H2O + Oxygen <=> 3,4-Dihydroxyphenylacetaldehyde + Ammonia + Hydrogen peroxide (R04300, EC 1.4.3.21, 1.4.3.4). Catalysed by monoamine oxidase: EYB26_008434; primary-amine oxidase: EYB26_002225, EYB26_002386, EYB26_003070, EYB26_004810, EYB26_005549, EYB26_009454, EYB26_009845.
  Dopamine <=> 3-Methoxytyramine. S-Adenosyl-L-methionine + Dopamine <=> S-Adenosyl-L-homocysteine + 3-Methoxytyramine (R04301, EC 2.1.1.6). Catalysed by catechol O-methyltransferase: EYB26_007041.
  3-Methoxytyramine <=> 3-Methoxy-4-hydroxyphenylacetaldehyde. 3-Methoxytyramine + H2O + Oxygen <=> 3-Methoxy-4-hydroxyphenylacetaldehyde + Hydrogen peroxide + Ammonia (R04890, EC 1.4.3.4). Catalysed by monoamine oxidase: EYB26_008434.
  Homovanillate <=> 3,4-Dihydroxyphenylacetate. S-Adenosyl-L-methionine + 3,4-Dihydroxyphenylacetate <=> S-Adenosyl-L-homocysteine + Homovanillate (R03304, EC 2.1.1.6). Catalysed by catechol O-methyltransferase: EYB26_007041.
  5-Oxoproline <=> L-Glutamate. ATP + 5-Oxoproline + 2 H2O <=> ADP + Orthophosphate + L-Glutamate (R00251, EC 3.5.2.9). Catalysed by 5-oxoprolinase (ATP-hydrolysing): EYB26_004831, EYB26_005629, EYB26_006502, EYB26_007604.
  Propanoate <=> Propanoyl-CoA. ATP + Propanoate + CoA <=> AMP + Diphosphate + Propanoyl-CoA (R00925, EC 6.2.1.1, 6.2.1.17). Catalysed by acetyl-CoA synthetase: EYB26_005323; propionyl-CoA synthetase: EYB26_005667.
  Propanoate <=> Propanoyl phosphate. ATP + Propanoate <=> ADP + Propanoyl phosphate (R01353, EC 2.7.2.1). Catalysed by acetate kinase: EYB26_000832.
  D-Tagatose 6-phosphate <=> D-Tagatose 1,6-bisphosphate. D-Tagatose 6-phosphate + ATP <=> D-Tagatose 1,6-bisphosphate + ADP (R03236, EC 2.7.1.11). Catalysed by 6-phosphofructokinase 1: EYB26_009250.
  D-Tagatose 6-phosphate <=> D-Tagatose 1,6-bisphosphate. CTP + D-Tagatose 6-phosphate <=> CDP + D-Tagatose 1,6-bisphosphate (R03237, EC 2.7.1.11). Catalysed by 6-phosphofructokinase 1: EYB26_009250.
  D-Tagatose 6-phosphate <=> D-Tagatose 1,6-bisphosphate. UTP + D-Tagatose 6-phosphate <=> UDP + D-Tagatose 1,6-bisphosphate (R03238, EC 2.7.1.11). Catalysed by 6-phosphofructokinase 1: EYB26_009250.
  D-Tagatose 6-phosphate <=> D-Tagatose 1,6-bisphosphate. ITP + D-Tagatose 6-phosphate <=> IDP + D-Tagatose 1,6-bisphosphate (R03239, EC 2.7.1.11). Catalysed by 6-phosphofructokinase 1: EYB26_009250.
  myo-Inositol 4-phosphate <=> myo-Inositol. myo-Inositol 4-phosphate + H2O <=> myo-Inositol + Orthophosphate (R01186, EC 3.1.3.25). Catalysed by myo-inositol-1(or 4)-monophosphatase: EYB26_002843, EYB26_009143.
  D-myo-Inositol 1,4,5-trisphosphate <=> 1D-myo-Inositol 1,4,5,6-tetrakisphosphate. ATP + D-myo-Inositol 1,4,5-trisphosphate <=> ADP + 1D-myo-Inositol 1,4,5,6-tetrakisphosphate (R05800, EC 2.7.1.151). Catalysed by inositol-polyphosphate multikinase: EYB26_001710.
  1D-myo-Inositol 1,4,5,6-tetrakisphosphate <=> 1D-myo-Inositol 1,3,4,5,6-pentakisphosphate. ATP + 1D-myo-Inositol 1,4,5,6-tetrakisphosphate <=> ADP + 1D-myo-Inositol 1,3,4,5,6-pentakisphosphate (R05801, EC 2.7.1.151). Catalysed by inositol-polyphosphate multikinase: EYB26_001710.
  4-Aminobutyraldehyde <=> 4-Aminobutanoate. 4-Aminobutyraldehyde + NADP+ + H2O <=> 4-Aminobutanoate + NADPH + H+ (R01986, EC 1.2.1.3). Catalysed by aldehyde dehydrogenase (NAD+): EYB26_002486, EYB26_006096, EYB26_006542, EYB26_008367, EYB26_008793, EYB26_009846.
  4-Aminobutyraldehyde <=> 4-Aminobutanoate. 4-Aminobutyraldehyde + NAD+ + H2O <=> 4-Aminobutanoate + NADH + H+ (R02549, EC 1.2.1.3). Catalysed by aldehyde dehydrogenase (NAD+): EYB26_002486, EYB26_006096, EYB26_006542, EYB26_008367, EYB26_008793, EYB26_009846.
  N-Methylputrescine <=> 1-Methylpyrrolinium. N-Methylputrescine + Oxygen + H+ <=> 1-Methylpyrrolinium + Hydrogen peroxide + Ammonia (R04027, EC 1.4.3.21). Catalysed by primary-amine oxidase: EYB26_002225, EYB26_002386, EYB26_003070, EYB26_004810, EYB26_005549, EYB26_009454, EYB26_009845.
  Spermidine <=> 1,3-Diaminopropane + 4-Aminobutyraldehyde. Spermidine + Oxygen + H2O <=> 1,3-Diaminopropane + 4-Aminobutyraldehyde + Hydrogen peroxide (R01914, EC 1.5.3.14). Catalysed by polyamine oxidase: EYB26_000710.
  5-Hydroxy-L-tryptophan <=> 5-Hydroxy-N-formylkynurenine. 5-Hydroxy-L-tryptophan + Oxygen <=> 5-Hydroxy-N-formylkynurenine (R02702, EC 1.13.11.52). Catalysed by indoleamine 2,3-dioxygenase: EYB26_000580, EYB26_006842, EYB26_009539.
  L-Noradrenaline <=> 3,4-Dihydroxymandelaldehyde. L-Noradrenaline + H2O + Oxygen <=> 3,4-Dihydroxymandelaldehyde + Ammonia + Hydrogen peroxide (R02532, EC 1.4.3.4). Catalysed by monoamine oxidase: EYB26_008434.
  3,4-Dihydroxymandelaldehyde <=> L-Adrenaline. L-Adrenaline + H2O + Oxygen <=> 3,4-Dihydroxymandelaldehyde + Methylamine + Hydrogen peroxide (R02919, EC 1.4.3.4). Catalysed by monoamine oxidase: EYB26_008434.
  L-Adrenaline <=> L-Metanephrine. S-Adenosyl-L-methionine + L-Adrenaline <=> S-Adenosyl-L-homocysteine + L-Metanephrine (R02920, EC 2.1.1.6). Catalysed by catechol O-methyltransferase: EYB26_007041.
  L-Metanephrine <=> 3-Methoxy-4-hydroxyphenylglycolaldehyde. L-Metanephrine + H2O + Oxygen <=> 3-Methoxy-4-hydroxyphenylglycolaldehyde + Hydrogen peroxide + Methylamine (R04894, EC 1.4.3.4). Catalysed by monoamine oxidase: EYB26_008434.
  3,4-Dihydroxymandelaldehyde <=> 3,4-Dihydroxyphenylethyleneglycol. 3,4-Dihydroxyphenylethyleneglycol + NAD+ <=> 3,4-Dihydroxymandelaldehyde + NADH + H+ (R04880, EC 1.1.1.1). Catalysed by S-(hydroxymethyl)glutathione dehydrogenase / alcohol dehydrogenase: EYB26_000658, EYB26_002709; alcohol dehydrogenase, propanol-preferring: EYB26_003593, EYB26_005575, EYB26_008195, EYB26_008794, EYB26_009405.
  3,4-Dihydroxyphenylethyleneglycol <=> 3-Methoxy-4-hydroxyphenylethyleneglycol. S-Adenosyl-L-methionine + 3,4-Dihydroxyphenylethyleneglycol <=> S-Adenosyl-L-homocysteine + 3-Methoxy-4-hydroxyphenylethyleneglycol (R04881, EC 2.1.1.6). Catalysed by catechol O-methyltransferase: EYB26_007041.
  3,4-Dihydroxymandelate <=> 3-Methoxy-4-hydroxymandelate. S-Adenosyl-L-methionine + 3,4-Dihydroxymandelate <=> S-Adenosyl-L-homocysteine + 3-Methoxy-4-hydroxymandelate (R04887, EC 2.1.1.6). Catalysed by catechol O-methyltransferase: EYB26_007041.
  L-Noradrenaline <=> L-Normetanephrine. S-Adenosyl-L-methionine + L-Noradrenaline <=> S-Adenosyl-L-homocysteine + L-Normetanephrine (R02534, EC 2.1.1.6). Catalysed by catechol O-methyltransferase: EYB26_007041.
  L-Normetanephrine <=> 3-Methoxy-4-hydroxyphenylglycolaldehyde. L-Normetanephrine + H2O + Oxygen <=> 3-Methoxy-4-hydroxyphenylglycolaldehyde + Ammonia + Hydrogen peroxide (R04893, EC 1.4.3.4). Catalysed by monoamine oxidase: EYB26_008434.
  Creatinine <=> N-Methylhydantoin. Creatinine + H2O <=> N-Methylhydantoin + Ammonia (R02922, EC 3.5.4.21). Catalysed by cytosine/creatinine deaminase: EYB26_008309.
  L-Glutamate 5-semialdehyde <=> L-Glutamate. L-Glutamate 5-semialdehyde + NAD+ + H2O <=> L-Glutamate + NADH + H+ (R00245, EC 1.2.1.88). Catalysed by 1-pyrroline-5-carboxylate dehydrogenase: EYB26_002642.
  3'-Phosphoadenylyl sulfate <=> Adenylyl sulfate. 3'-Phosphoadenylyl sulfate + H2O <=> Adenylyl sulfate + Orthophosphate (R00508, EC 3.1.3.7). Catalysed by 3'(2'), 5'-bisphosphate nucleotidase: EYB26_001459, EYB26_004594.
  D-Galactose <=> D-Galactonate. D-Galactose + Oxygen + H2O <=> D-Galactonate + Hydrogen peroxide (R01098, EC 1.1.3.9). Catalysed by galactose oxidase: EYB26_005021, EYB26_007047.
  Arabinan <=> L-Arabinose. Arabinan + H2O <=> Arabinan + L-Arabinose (R01762, EC 3.2.1.55). Catalysed by alpha-L-arabinofuranosidase: EYB26_003155; non-reducing end alpha-L-arabinofuranosidase: EYB26_001252, EYB26_002026, EYB26_005967, EYB26_006590.
  Lactose <=> alpha-D-Glucose + D-Galactose. Lactose + H2O <=> alpha-D-Glucose + D-Galactose (R01678, EC 3.2.1.23). Catalysed by beta-galactosidase: EYB26_003786.
  Raffinose <=> Sucrose. Raffinose + H2O <=> D-Galactose + Sucrose (R01103, EC 3.2.1.22). Catalysed by alpha-galactosidase: EYB26_004163, EYB26_006888.
  Melibiose <=> D-Glucose. Melibiose + H2O <=> D-Galactose + D-Glucose (R01101, EC 3.2.1.22). Catalysed by alpha-galactosidase: EYB26_004163, EYB26_006888.
  D-Gal alpha 1->6D-Gal alpha 1->6D-Glucose <=> D-Galactose. D-Gal alpha 1->6D-Gal alpha 1->6D-Glucose + H2O <=> D-Galactose + Melibiose (R05549, EC 3.2.1.22). Catalysed by alpha-galactosidase: EYB26_004163, EYB26_006888.
  Raffinose <=> Stachyose. Stachyose + H2O <=> Raffinose + D-Galactose (R03634, EC 3.2.1.22). Catalysed by alpha-galactosidase: EYB26_004163, EYB26_006888.
  1-Alkyl-2-acylglycerol <=> 1-Alkyl-2-acylglycerophosphoethanolamine. CDP-ethanolamine + 1-Alkyl-2-acylglycerol <=> CMP + 1-Alkyl-2-acylglycerophosphoethanolamine (R06364, EC 2.7.8.1). Catalysed by ethanolaminephosphotransferase: EYB26_007760, EYB26_008919.
  sn-Glycerol 3-phosphate <=> Glycerol. sn-Glycerol 3-phosphate + H2O <=> Glycerol + Orthophosphate (R00841, EC 3.1.3.21). Catalysed by glycerol-1-phosphatase: EYB26_003108.
  sn-Glycerol 3-phosphate <=> Glycerone phosphate. sn-Glycerol 3-phosphate + NAD+ <=> Glycerone phosphate + NADH + H+ (R00842, EC 1.1.1.8). Catalysed by glycerol-3-phosphate dehydrogenase (NAD+): EYB26_004945.
  sn-Glycerol 3-phosphate <=> Glycerol. ATP + Glycerol <=> ADP + sn-Glycerol 3-phosphate (R00847, EC 2.7.1.30). Catalysed by glycerol kinase: EYB26_005373, EYB26_005840.
  sn-Glycerol 3-phosphate <=> Glycerone phosphate. sn-Glycerol 3-phosphate + FAD <=> Glycerone phosphate + FADH2 (R00848, EC 1.1.5.3). Catalysed by glycerol-3-phosphate dehydrogenase: EYB26_003347.
  1-Acyl-sn-glycerol 3-phosphate <=> Acylglycerone phosphate. 1-Acyl-sn-glycerol 3-phosphate + NADP+ <=> Acylglycerone phosphate + NADPH + H+ (R02756, EC 1.1.1.101). Catalysed by 1-acylglycerone phosphate reductase: EYB26_004627.
  O-Alkylglycerone phosphate <=> 1-Alkyl-sn-glycero-3-phosphate. 1-Alkyl-sn-glycero-3-phosphate + NADP+ <=> O-Alkylglycerone phosphate + NADPH + H+ (R04360, EC 1.1.1.101). Catalysed by 1-acylglycerone phosphate reductase: EYB26_004627.
  2-Acetyl-1-alkyl-sn-glycero-3-phosphocholine <=> 1-Organyl-2-lyso-sn-glycero-3-phosphocholine. Acetyl-CoA + 1-Organyl-2-lyso-sn-glycero-3-phosphocholine <=> CoA + 2-Acetyl-1-alkyl-sn-glycero-3-phosphocholine (R03437, EC 2.3.1.67). Catalysed by lysophospholipid acyltransferase: EYB26_009669.
  1-Organyl-2-lyso-sn-glycero-3-phosphocholine <=> 1-Radyl-2-acyl-sn-glycero-3-phosphocholine. 1-Radyl-2-acyl-sn-glycero-3-phosphocholine + H2O <=> 1-Organyl-2-lyso-sn-glycero-3-phosphocholine + Carboxylate (R07387, EC 3.1.1.4). Catalysed by TAG lipase / steryl ester hydrolase / phospholipase A2 / LPA acyltransferase: EYB26_007869; cytosolic phospholipase A2: EYB26_007340, EYB26_007502.
  2-Acetyl-1-alkyl-sn-glycero-3-phosphocholine <=> 1-Organyl-2-lyso-sn-glycero-3-phosphocholine. 2-Acetyl-1-alkyl-sn-glycero-3-phosphocholine + H2O <=> 1-Organyl-2-lyso-sn-glycero-3-phosphocholine + Acetate (R04452, EC 3.1.1.47). Catalysed by platelet-activating factor acetylhydrolase IB subunit alpha: EYB26_002822, EYB26_006241.
  1,2-Diacyl-sn-glycerol <=> Triacylglycerol. Phospholipid + 1,2-Diacyl-sn-glycerol <=> Lysophospholipid + Triacylglycerol (R05333, EC 2.3.1.158). Catalysed by phospholipid:diacylglycerol acyltransferase: EYB26_001046.
  1,2-Diacyl-sn-glycerol <=> Phosphatidate. CTP + 1,2-Diacyl-sn-glycerol <=> CDP + Phosphatidate (R09944, EC 2.7.1.174). Catalysed by diacylglycerol kinase (CTP): EYB26_000413.
  N-Acetyl-D-glucosamine 6-phosphate <=> D-Glucosamine 6-phosphate. N-Acetyl-D-glucosamine 6-phosphate + H2O <=> D-Glucosamine 6-phosphate + Acetate (R02059, EC 3.5.1.25). Catalysed by N-acetylglucosamine-6-phosphate deacetylase: EYB26_004725.
  N-Acetyl-D-glucosamine 6-phosphate <=> N-Acetylmuramic acid 6-phosphate. (R)-Lactate + N-Acetyl-D-glucosamine 6-phosphate <=> N-Acetylmuramic acid 6-phosphate + H2O (R08555, EC 4.2.1.126). Catalysed by N-acetylmuramic acid 6-phosphate etherase: EYB26_006017.
  cis-4-Hydroxy-D-proline <=> 1-Pyrroline-4-hydroxy-2-carboxylate. cis-4-Hydroxy-D-proline + Oxygen <=> 1-Pyrroline-4-hydroxy-2-carboxylate + Hydrogen peroxide (R04221, EC 1.4.3.3). Catalysed by D-amino-acid oxidase: EYB26_001732, EYB26_003706, EYB26_004870, EYB26_008112.
  3-(Methylthio)propanoate <=> 1,2-Dihydroxy-5-(methylthio)pent-1-en-3-one. 1,2-Dihydroxy-5-(methylthio)pent-1-en-3-one + Oxygen <=> 3-(Methylthio)propanoate + Formate + CO (R07363, EC 1.13.11.53). Catalysed by 1,2-dihydroxy-3-keto-5-methylthiopentene dioxygenase: EYB26_009675.
  1-Aminocyclopropane-1-carboxylate <=> 2-Oxobutanoate. 1-Aminocyclopropane-1-carboxylate + H2O <=> 2-Oxobutanoate + Ammonia (R00997, EC 3.5.99.7). Catalysed by 1-aminocyclopropane-1-carboxylate deaminase: EYB26_008712.
  Methanol <=> Formaldehyde. Methanol + Oxygen <=> Formaldehyde + Hydrogen peroxide (R00608, EC 1.1.3.13). Catalysed by alcohol oxidase: EYB26_006397.
  Phytic acid <=> 1-Diphosinositol pentakisphosphate. ATP + Phytic acid <=> ADP + 1-Diphosinositol pentakisphosphate (R05799, EC 2.7.4.24). Catalysed by inositol-hexakisphosphate/diphosphoinositol-pentakisphosphate 1-kinase: EYB26_009141.
  1-Diphosinositol pentakisphosphate <=> 1D-myo-Inositol 1,5-bis(diphosphate) 2,3,4,6-tetrakisphosphate. ATP + 1-Diphosinositol pentakisphosphate <=> ADP + 1D-myo-Inositol 1,5-bis(diphosphate) 2,3,4,6-tetrakisphosphate (R10548, EC 2.7.4.21). Catalysed by inositol-hexakisphosphate 5-kinase: EYB26_002065.
  Phytic acid <=> 5-PP-InsP5. ATP + Phytic acid <=> ADP + 5-PP-InsP5 (R09087, EC 2.7.4.21). Catalysed by inositol-hexakisphosphate 5-kinase: EYB26_002065.
  5-PP-InsP5 <=> 1D-myo-Inositol 1,5-bis(diphosphate) 2,3,4,6-tetrakisphosphate. ATP + 5-PP-InsP5 <=> ADP + 1D-myo-Inositol 1,5-bis(diphosphate) 2,3,4,6-tetrakisphosphate (R08964, EC 2.7.4.24). Catalysed by inositol-hexakisphosphate/diphosphoinositol-pentakisphosphate 1-kinase: EYB26_009141.
  1-Acylglycerol <=> 1,2-Diacyl-sn-glycerol. Acyl-CoA + 1-Acylglycerol <=> CoA + 1,2-Diacyl-sn-glycerol (R03755, EC 2.3.1.22). Catalysed by 2-acylglycerol O-acyltransferase 2: EYB26_005607.
  1-Acylglycerol <=> 1,2-Diacyl-sn-glycerol. 2,3-Dehydroacyl-CoA + 1-Acylglycerol <=> CoA + 1,2-Diacyl-sn-glycerol (R03756, EC 2.3.1.22). Catalysed by 2-acylglycerol O-acyltransferase 2: EYB26_005607.
  Lactosylceramide <=> Globotriaosylceramide. H2O + Globotriaosylceramide <=> D-Galactose + Lactosylceramide (R05961, EC 3.2.1.22). Catalysed by alpha-galactosidase: EYB26_004163, EYB26_006888.
  Globotriaosylceramide <=> Globoside. H2O + Globoside <=> N-Acetyl-D-galactosamine + Globotriaosylceramide (R05963, EC 3.2.1.52). Catalysed by hexosaminidase: EYB26_009452.
  GM3 <=> GM2. GM2 + H2O <=> GM3 + N-Acetyl-D-galactosamine (R06004, EC 3.2.1.52). Catalysed by hexosaminidase: EYB26_009452.
  Pectate <=> D-Galacturonate. Pectate + H2O <=> D-Galacturonate + Pectate (R01982, EC 3.2.1.15, 3.2.1.67). Catalysed by polygalacturonase: EYB26_006799, EYB26_008614; galacturan 1,4-alpha-galacturonidase: EYB26_000864, EYB26_007255.
  Pectate <=> 4-(4-Deoxy-alpha-D-gluc-4-enuronosyl)-D-galacturonate. Pectate <=> 4-(4-Deoxy-alpha-D-gluc-4-enuronosyl)-D-galacturonate + Pectate (R02361, EC 4.2.2.2). Catalysed by pectate lyase: EYB26_006446.
  Phosphatidylethanolamine <=> Phosphatidate. Phosphatidylethanolamine + H2O <=> Ethanolamine + Phosphatidate (R02051, EC 3.1.4.4). Catalysed by phospholipase D1/2: EYB26_002324, EYB26_007384, EYB26_009099.
  CDP-diacylglycerol <=> Phosphatidylglycerophosphate. CDP-diacylglycerol + sn-Glycerol 3-phosphate <=> CMP + Phosphatidylglycerophosphate (R01801, EC 2.7.8.5). Catalysed by CDP-diacylglycerol---glycerol-3-phosphate 3-phosphatidyltransferase: EYB26_004497.
  Phosphatidylglycerophosphate <=> Phosphatidylglycerol. Phosphatidylglycerophosphate + H2O <=> Phosphatidylglycerol + Orthophosphate (R02029, EC 3.1.3.27). Catalysed by phosphatidylglycerophosphatase: EYB26_006878.
  CDP-diacylglycerol + Phosphatidylglycerol <=> Cardiolipin. Phosphatidylglycerol + CDP-diacylglycerol <=> Cardiolipin + CMP (R02030, EC 2.7.8.41). Catalysed by cardiolipin synthase (CMP-forming): EYB26_009677.
  D-Glucose 6-phosphate <=> D-Glucose. ATP + D-Glucose <=> ADP + D-Glucose 6-phosphate (R00299, EC 2.7.1.1). Catalysed by hexokinase: EYB26_000234, EYB26_000312, EYB26_001345, EYB26_002848, EYB26_005540.
  D-Glucose 6-phosphate <=> D-Fructose 6-phosphate (R00771, EC 5.3.1.9). Catalysed by glucose-6-phosphate isomerase: EYB26_004763.
  D-Glucose 6-phosphate <=> 1D-myo-Inositol 3-phosphate (R07324, EC 5.5.1.4). Catalysed by myo-inositol-1-phosphate synthase: EYB26_000657, EYB26_001753.
  D-Ornithine <=> 5-Amino-2-oxopentanoic acid. D-Ornithine + H2O + Oxygen <=> 5-Amino-2-oxopentanoic acid + Ammonia + Hydrogen peroxide (R02457, EC 1.4.3.3). Catalysed by D-amino-acid oxidase: EYB26_001732, EYB26_003706, EYB26_004870, EYB26_008112.
  D-Ornithine <=> D-Arginine. D-Arginine + H2O <=> D-Ornithine + Urea (R02458, EC 3.5.3.10). Catalysed by guanidinobutyrase / D-arginase: EYB26_000467, EYB26_005785.
  Lactosylceramide <=> Glucosylceramide. Lactosylceramide + H2O <=> Glucosylceramide + D-Galactose (R03355, EC 3.2.1.23). Catalysed by beta-galactosidase: EYB26_003786.
  Lactosylceramide sulfate <=> Gangliotriaosylceramide-II3 sulfate. Gangliotriaosylceramide-II3 sulfate + H2O <=> Lactosylceramide sulfate + N-Acetyl-D-galactosamine (R12963, EC 3.2.1.52). Catalysed by hexosaminidase: EYB26_009452.
  Glutathione <=> Cys-Gly. Glutathione + H2O <=> Cys-Gly + L-Glutamate (R00494, EC 3.4.19.13). Catalysed by gamma-glutamyltranspeptidase / glutathione hydrolase: EYB26_004084, EYB26_004942.
  Cys-Gly <=> Glycine + L-Cysteine. Cys-Gly + H2O <=> L-Cysteine + Glycine (R00899, EC 3.4.13.-). Catalysed by Cys-Gly metallodipeptidase DUG1: EYB26_009116.
  Glutathione <=> (5-L-Glutamyl)-L-amino acid. Glutathione + L-Amino acid <=> Cys-Gly + (5-L-Glutamyl)-L-amino acid (R01262, EC 2.3.2.2). Catalysed by gamma-glutamyltranspeptidase / glutathione hydrolase: EYB26_004084, EYB26_004942.
  Glutathione <=> R-S-Glutathione. RX + Glutathione <=> Halide + R-S-Glutathione (R03522, EC 2.5.1.18). Catalysed by glutathione S-transferase: EYB26_000828, EYB26_002567, EYB26_002635, EYB26_003497, EYB26_003602, EYB26_003791, EYB26_004982, EYB26_006233, EYB26_006264, EYB26_006718, EYB26_007357; prostaglandin-H2 D-isomerase / glutathione transferase: EYB26_000136, EYB26_000316.
  R-S-Glutathione <=> R-S-Cysteinylglycine. R-S-Glutathione + H2O <=> R-S-Cysteinylglycine + L-Glutamate (R03916, EC 2.3.2.2). Catalysed by gamma-glutamyltranspeptidase / glutathione hydrolase: EYB26_004084, EYB26_004942.
  R-S-Cysteinylglycine <=> S-Substituted L-cysteine. R-S-Cysteinylglycine + H2O <=> S-Substituted L-cysteine + Glycine (R04951, EC 3.4.13.-). Catalysed by Cys-Gly metallodipeptidase DUG1: EYB26_009116.
  Glutathione disulfide <=> Glutathione. 2 Glutathione + NADP+ <=> Glutathione disulfide + NADPH + H+ (R00115, EC 1.8.1.7). Catalysed by glutathione reductase (NADPH): EYB26_002786.
  Glutathione <=> 5-Oxoproline + Cys-Gly. Glutathione <=> Cys-Gly + 5-Oxoproline (R11861, EC 4.3.2.7). Catalysed by glutathione-specific gamma-glutamylcyclotransferase: EYB26_009791.
  Glutathione disulfide <=> Glutathione. 2 Glutathione + ROOH <=> Glutathione disulfide + H2O + ROH (R12578, EC 1.11.1.27). Catalysed by glutaredoxin/glutathione-dependent peroxiredoxin: EYB26_007993.
  Dolichyl diphosphate <=> Dolichyl phosphate. Dolichyl diphosphate + H2O <=> Dolichyl phosphate + Orthophosphate (R01004, EC 3.6.1.43). Catalysed by dolichyldiphosphatase: EYB26_000238.
  Nitroalkane <=> Nitrite. Ethylnitronate + Oxygen + Reduced FMN <=> Acetaldehyde + Nitrite + FMN + H2O (R00025, EC 1.13.12.16). Catalysed by nitronate monooxygenase: EYB26_005143.
  Peptide <=> L-Proline. Peptide + H2O <=> L-Proline + Peptide (R00135, EC 3.4.11.5). Catalysed by proline iminopeptidase: EYB26_005657.
  P1,P3-Bis(5'-adenosyl) triphosphate <=> ADP. P1,P3-Bis(5'-adenosyl) triphosphate + H2O <=> ADP + AMP (R00187, EC 3.6.1.29). Catalysed by bis(5'-adenosyl)-triphosphatase: EYB26_003689.
  4-Hydroxy-2-oxoglutarate <=> Glyoxylate. 4-Hydroxy-2-oxoglutarate <=> Pyruvate + Glyoxylate (R00470, EC 4.1.3.16). Catalysed by 4-hydroxy-2-oxoglutarate aldolase: EYB26_000617, EYB26_004448, EYB26_005107, EYB26_006504, EYB26_009474.
  Formamide <=> Ammonia. Formamide + H2O <=> Formate + Ammonia (R00524, EC 3.5.1.49). Catalysed by formamidase: EYB26_009418.
  Nitrile <=> Ammonia. Nitrile + 2 H2O <=> Carboxylate + Ammonia (R00540, EC 3.5.5.1). Catalysed by nitrilase: EYB26_001703, EYB26_002547.
  L-Asparagine <=> L-Aspartate. ATP + L-Aspartate + L-Glutamine + H2O <=> AMP + Diphosphate + L-Asparagine + L-Glutamate (R00578, EC 6.3.5.4). Catalysed by asparagine synthase (glutamine-hydrolysing): EYB26_001199.
  ITP <=> IDP. ITP + H2O <=> IDP + Orthophosphate (R00719, EC 3.6.1.5). Catalysed by Golgi apyrase: EYB26_001802.
  IDP <=> IMP. IDP + H2O <=> IMP + Orthophosphate (R00961, EC 3.6.1.5). Catalysed by Golgi apyrase: EYB26_001802.
  ITP <=> IMP. ITP + H2O <=> IMP + Diphosphate (R00720, EC 3.6.1.66). Catalysed by XTP/dITP diphosphohydrolase: EYB26_004670, EYB26_005802.
  ITP <=> IDP. ATP + IDP <=> ADP + ITP (R00722, EC 2.7.4.6). Catalysed by nucleoside-diphosphate kinase: EYB26_004264.
  Ethanol <=> Acetaldehyde. Ethanol + NADP+ <=> Acetaldehyde + NADPH + H+ (R00746, EC 1.1.1.2). Catalysed by alcohol dehydrogenase (NADP+): EYB26_000845, EYB26_003182, EYB26_003588, EYB26_009581.
  Ethanol <=> Acetaldehyde. Ethanol + NAD+ <=> Acetaldehyde + NADH + H+ (R00754, EC 1.1.1.1). Catalysed by S-(hydroxymethyl)glutathione dehydrogenase / alcohol dehydrogenase: EYB26_000658, EYB26_002709; alcohol dehydrogenase, propanol-preferring: EYB26_003593, EYB26_005575, EYB26_008195, EYB26_008794, EYB26_009405.
  2-(alpha-Hydroxyethyl)thiamine diphosphate <=> Acetaldehyde. Acetaldehyde + Thiamin diphosphate <=> 2-(alpha-Hydroxyethyl)thiamine diphosphate (R00755, EC 4.1.1.1). Catalysed by pyruvate decarboxylase: EYB26_000781, EYB26_002404, EYB26_003829.
  Mannitol <=> D-Fructose. Mannitol + NAD+ <=> D-Fructose + NADH + H+ (R00868, EC 1.1.1.67). Catalysed by mannitol 2-dehydrogenase: EYB26_003781.
  D-Sorbitol <=> D-Fructose. D-Sorbitol + NAD+ <=> D-Fructose + NADH + H+ (R00875, EC 1.1.1.14). Catalysed by L-iditol 2-dehydrogenase: EYB26_002720.
  Dolichyl phosphate D-mannose <=> GDP-mannose + Dolichyl phosphate. GDP-mannose + Dolichyl phosphate <=> GDP + Dolichyl phosphate D-mannose (R01009, EC 2.4.1.83). Catalysed by dolichol-phosphate mannosyltransferase: EYB26_000508; dolichol phosphate-mannose biosynthesis regulatory protein: EYB26_008547; dolichol-phosphate mannosyltransferase subunit 3: EYB26_004625.
  D-Ribose <=> D-Ribose 5-phosphate. ATP + D-Ribose <=> ADP + D-Ribose 5-phosphate (R01051, EC 2.7.1.15). Catalysed by ribokinase: EYB26_004145.
  ADP-ribose <=> D-Ribose 5-phosphate. ADP-ribose + H2O <=> AMP + D-Ribose 5-phosphate (R01054, EC 3.6.1.13, 3.6.1.-). Catalysed by ADP-ribose diphosphatase: EYB26_004417.
  Nicotinamide-beta-riboside <=> Nicotinamide. Nicotinamide-beta-riboside + H2O <=> Nicotinamide + D-Ribose (R01273, EC 3.2.2.3). Catalysed by uridine nucleosidase: EYB26_000929.
  2-Oxosuccinamate <=> Oxaloacetate. 2-Oxosuccinamate + H2O <=> Oxaloacetate + Ammonia (R00348, EC 3.5.1.3). Catalysed by omega-amidase: EYB26_003843.
  Acyl-[acyl-carrier protein] <=> trans-2,3-Dehydroacyl-[acyl-carrier protein]. Acyl-[acyl-carrier protein] + NADP+ <=> trans-2,3-Dehydroacyl-[acyl-carrier protein] + NADPH + H+ (R01404, EC 1.3.1.-). Catalysed by fatty acid synthase subunit beta, fungi type: EYB26_005505, EYB26_006384, EYB26_007408, EYB26_009147; mitochondrial enoyl-[acyl-carrier protein] reductase / trans-2-enoyl-CoA reductase: EYB26_009154.
  5-Methylcytosine <=> Thymine. 5-Methylcytosine + H2O <=> Thymine + Ammonia (R01411, EC 3.5.4.1). Catalysed by cytosine/creatinine deaminase: EYB26_008309.
  1,4-beta-D-Xylan <=> D-Xylose. D-Xylose + 1,4-beta-D-Xylan <=> 1,4-beta-D-Xylan + H2O (R01433, EC 3.2.1.37). Catalysed by xylan 1,4-beta-xylosidase: EYB26_006567.
  D-Xylonate <=> 2-Dehydro-3-deoxy-D-xylonate. D-Xylonate <=> 2-Dehydro-3-deoxy-D-xylonate + H2O (R02429, EC 4.2.1.82). Catalysed by xylonate dehydratase: EYB26_002289.
  D-Arabinono-1,4-lactone <=> Dehydro-D-arabinono-1,4-lactone. D-Arabinono-1,4-lactone + Oxygen <=> Dehydro-D-arabinono-1,4-lactone + Hydrogen peroxide (R02715, EC 1.1.3.37). Catalysed by D-arabinono-1,4-lactone oxidase: EYB26_006062.
  D-Xylose <=> Xylitol. Xylitol + NADP+ <=> D-Xylose + NADPH + H+ (R01431, EC 1.1.1.307, 1.1.1.431). Catalysed by D-xylose reductase: EYB26_006490, EYB26_008282.
  D-Xylose <=> Xylitol. Xylitol + NAD+ <=> D-Xylose + NADH + H+ (R09477, EC 1.1.1.307, 1.1.1.430). Catalysed by D-xylose reductase: EYB26_006490, EYB26_008282.
  Deoxycytidine <=> dCMP. dCMP + H2O <=> Deoxycytidine + Orthophosphate (R01664, EC 3.1.3.89). Catalysed by 5'-deoxynucleotidase: EYB26_003688.
  Pyridoxal <=> Pyridoxine. Pyridoxine + NADP+ <=> Pyridoxal + NADPH + H+ (R01708, EC 1.1.1.65). Catalysed by pyridoxine 4-dehydrogenase: EYB26_002842, EYB26_003136, EYB26_008466, EYB26_009489.
  Pyridoxal <=> Pyridoxamine. Pyridoxamine + H2O + Oxygen <=> Pyridoxal + Ammonia + Hydrogen peroxide (R01710, EC 1.4.3.5). Catalysed by pyridoxamine 5'-phosphate oxidase: EYB26_005969.
  Pyridoxal <=> Pyridoxine. Pyridoxine + Oxygen <=> Pyridoxal + Hydrogen peroxide (R01711, EC 1.4.3.5). Catalysed by pyridoxamine 5'-phosphate oxidase: EYB26_005969.
  (R)-S-Lactoylglutathione <=> (R)-Lactate. (R)-S-Lactoylglutathione + H2O <=> Glutathione + (R)-Lactate (R01736, EC 3.1.2.6). Catalysed by hydroxyacylglutathione hydrolase: EYB26_001840.
  O-Acetyl-L-homoserine <=> L-Homoserine. Acetyl-CoA + L-Homoserine <=> CoA + O-Acetyl-L-homoserine (R01776, EC 2.3.1.31). Catalysed by homoserine O-acetyltransferase/O-succinyltransferase: EYB26_002193.

This pathway is Metabolic pathways - Talaromyces marneffei.
KEGG pathway tmf01100
